Cardiolipin Biosynthesis CL(10:0/a-17:0/18:0/19:0) (SMP0601948)

Organism: Rattus norvegicus
Category: Metabolite Pathway / Metabolic
Propagated by homology from SMP0179896

Summary
Cardiolipin (CL) is an important component of the inner mitochondrial membrane where it constitutes about 20% of the total lipid composition. It is essential for the optimal function of numerous enzymes that are involved in mitochondrial energy metabolism (Wikipedia). Cardiolipin biosynthesis occurs mainly in the mitochondria, but there also exists an alternative synthesis route for CDP-diacylglycerol that takes place in the endoplasmic reticulum. This second route may supplement this pathway. All membrane-localized enzymes are coloured dark green in the image. First, dihydroxyacetone phosphate (or glycerone phosphate) from glycolysis is used by the cytosolic enzyme glycerol-3-phosphate dehydrogenase [NAD(+)] to synthesize sn-glycerol 3-phosphate. Second, the mitochondrial outer membrane enzyme glycerol-3-phosphate acyltransferase esterifies an acyl-group to the sn-1 position of sn-glycerol 3-phosphate to form 1-acyl-sn-glycerol 3-phosphate (lysophosphatidic acid or LPA). Third, the enzyme 1-acyl-sn-glycerol-3-phosphate acyltransferase converts LPA into phosphatidic acid (PA or 1,2-diacyl-sn-glycerol 3-phosphate) by esterifying an acyl-group to the sn-2 position of the glycerol backbone. PA is then transferred to the inner mitochondrial membrane to continue cardiolipin synthesis. Fourth, magnesium-dependent phosphatidate cytidylyltransferase catalyzes the conversion of PA into CDP-diacylglycerol. Fifth, CDP-diacylglycerol--glycerol-3-phosphate 3-phosphatidyltransferase synthesizes phosphatidylglycerophosphate (PGP). Sixth, phosphatidylglycerophosphatase and protein-tyrosine phosphatase dephosphorylates PGP to form phosphatidylglycerol (PG). Last, cardiolipin synthase catalyzes the synthesis of cardiolipin by transferring a phosphatidyl group from a second CDP-diacylglycerol to PG. It requires a divalent metal cation cofactor.

References
PMID 15057822, PMID 22673903, PMID 15489334, PMID 15632090